Biosynthesis of various plant secondary metabolites - Burkholderia thailandensis E264
KEGG pathway bte00999
Organism: Burkholderia thailandensis E264 (Prokaryotes > Bacteria > Betaproteobacteria > Burkholderia)
The steps and any description are KEGG's general ones. This genome's genes are matched to them by orthology.
Class: Metabolism > Biosynthesis of other secondary metabolites

Reactions:
* L-Methionine => S-Adenosyl-L-methionine. Orthophosphate + Diphosphate + S-Adenosyl-L-methionine <=> ATP + L-Methionine + H2O (R00177, EC 2.5.1.6). Catalysed by S-adenosylmethionine synthetase: metK (BTH_I0174).
* cis-beta-D-Glucosyl-2-hydroxycinnamate => cis-2-Hydroxycinnamate. cis-beta-D-Glucosyl-2-hydroxycinnamate + H2O <=> cis-2-Hydroxycinnamate + D-Glucose (R04998, EC 3.2.1.21). Catalysed by beta-glucosidase: bglB (BTH_II0723).
* 3-Dehydroshikimate => 3,5-Dehydroshikimate. 3-Dehydroshikimate + NADP+ <=> 3,5-Dehydroshikimate + NADPH + H+ (R12885, EC 1.1.1.25). Catalysed by shikimate dehydrogenase: aroE (BTH_I1171).
